One subsystem of Lactobacillus hokkaidonensis LOOC260 (Tjmoutinho/Lactobacillus), a genome-scale metabolic model of Paucilactobacillus hokkaidonensis JCM 18461: 3 reactions and 8 genes.
The model file names no subsystems; reactions are grouped by the subsystem or pathway that their identifiers have in BiGG, VMH, KEGG or MetaCyc, so a group may be only a fragment of its pathway.

1. (S)-3-Hydroxybutanoyl-CoA:NAD+ oxidoreductase, EC 1.1.1.211, 1.1.1.35
   NAD + (S)-3-Hydroxybutyryl-CoA <-> NADH + H+ + Acetoacetyl-CoA  (cytosol)
   Genes: 1193095_._6_._peg_._1846 or 1193095_._6_._peg_._1846

2. primary_alcohol:NAD+ oxidoreductase, EC 1.1.1.1, 1.1.1.71
   NAD + 1-Alcohol <-> NADH + H+ + RCHO  (cytosol)
   Genes: 1193095_._6_._peg_._1740 or 1193095_._6_._peg_._1749 or 1193095_._6_._peg_._1971 or 1193095_._6_._peg_._2038 or 1193095_._6_._peg_._600 or 1193095_._6_._peg_._739 or 1193095_._6_._peg_._869

3. Acetyl-CoA:acetyl-CoA C-acetyltransferase, EC 2.3.1.9
   2 Acetyl-CoA -> CoA + Acetoacetyl-CoA  (cytosol)

Genes: 1193095_._6_._peg_._1846, 1193095_._6_._peg_._1740, 1193095_._6_._peg_._1749, 1193095_._6_._peg_._1971, 1193095_._6_._peg_._2038, 1193095_._6_._peg_._600, 1193095_._6_._peg_._739, 1193095_._6_._peg_._869

Subsystem: Fatty Acid Degradation